Biosynthesis of unsaturated fatty acids in Streptococcus pneumoniae (strain JJA)
Subsystem of Path2Models BMID000000140456, a genome-scale metabolic model of Streptococcus pneumoniae (strain JJA). It holds 5 reactions and 5 genes.
The model assigns no subsystems; reactions are grouped by the KEGG pathway of their KEGG reaction, so a group may be only a fragment of its pathway. Arrows are two-way because the pipeline did not curate directions.

- H2O + (2E)-Octadecenoyl-[acp] <=> 3-Hydroxyoctadecanoyl-[acp] in the intracellular. R07764 (EC 4.2.1.134), encoded by SPJ_0410.
- H(+) + 3-Oxostearoyl-[acp] + NADPH <=> 3-Hydroxyoctadecanoyl-[acp] + NADP(+) in the intracellular. R07763 (EC 1.1.1.100), encoded by SPJ_0407 or SPJ_0737.
- H(+) + 3-oxooctadecanoyl-CoA(4-) + NADPH <=> 3-hydroxyoctadecanoyl-CoA(4-) + NADP(+) in the intracellular. R07759 (EC 1.1.1.-, 1.1.1.211, 1.1.1.330), encoded by SPJ_0407 or SPJ_0737.
- CO(2) + 3-Oxostearoyl-[acp] + holo-[acyl-carrier protein] <=> carboxyacetyl-[acyl-carrier protein] + palmitoyl-[acyl-carrier protein] in the intracellular. R07762 (EC 2.3.1.179, 2.3.1.199, 2.3.1.41), encoded by SPJ_0408.
- H(+) + NADH(2-) + (2E)-Octadecenoyl-[acp] <=> Octadecanoyl-[acyl-carrier protein] + NAD(+) in the intracellular. R07765 (EC 1.3.1.93), encoded by SPJ_0405.